A KEGG organism pathway
Organism: Rhodococcus opacus B4 (Prokaryotes > Bacteria > Actinomycetota > Rhodococcus)
The steps and any description are KEGG's general ones. This genome's genes are matched to them by orthology.

Reaction sequence 1
Step 1: alpha-D-Glucose => alpha-D-Glucose 6-phosphate. ATP + alpha-D-Glucose <=> ADP + alpha-D-Glucose 6-phosphate (R01786, EC 2.7.1.2). Catalysed by glucokinase: ROP_52350, glk (ROP_10750), glk (ROP_41910), glk (ROP_08440). Alternatively: Polyphosphate + alpha-D-Glucose <=> Polyphosphate + alpha-D-Glucose 6-phosphate (R02189, EC 2.7.1.63). Catalysed by polyphosphate glucokinase: ppgK (ROP_68090).
Step 2: alpha-D-Glucose 6-phosphate <=> D-Fructose 6-phosphate (R13199, EC 5.3.1.9). Catalysed by glucose-6-phosphate isomerase: pgi (ROP_56360).
Step 3: D-Fructose 6-phosphate => D-Fructose 1,6-bisphosphate. ATP + D-Fructose 6-phosphate <=> ADP + D-Fructose 1,6-bisphosphate (R00756, EC 2.7.1.11). Catalysed by ATP-dependent phosphofructokinase / diphosphate-dependent phosphofructokinase: ROP_65320.
Step 4: D-Fructose 1,6-bisphosphate <=> Glycerone phosphate + D-Glyceraldehyde 3-phosphate (R01068, EC 4.1.2.13). Catalysed by fructose-bisphosphate aldolase, class II: fbaA (ROP_56110), ROP_29620.
Step 5: Glycerone phosphate <=> D-Glyceraldehyde 3-phosphate. D-Glyceraldehyde 3-phosphate <=> Glycerone phosphate (R01015, EC 5.3.1.1). Catalysed by triosephosphate isomerase (TIM): tpiA (ROP_69600).
Step 6: D-Glyceraldehyde 3-phosphate <=> 3-Phospho-D-glyceroyl phosphate. D-Glyceraldehyde 3-phosphate + Orthophosphate + NAD+ <=> 3-Phospho-D-glyceroyl phosphate + NADH + H+ (R01061, EC 1.2.1.12). Catalysed by glyceraldehyde 3-phosphate dehydrogenase (phosphorylating): ROP_02730, gap (ROP_69580).
Step 7: 3-Phospho-D-glyceroyl phosphate <=> 3-Phospho-D-glycerate. ATP + 3-Phospho-D-glycerate <=> ADP + 3-Phospho-D-glyceroyl phosphate (R01512, EC 2.7.2.3). Catalysed by phosphoglycerate kinase: pgk (ROP_69590).
Step 8: 3-Phospho-D-glycerate <=> 2-Phospho-D-glycerate. 2-Phospho-D-glycerate <=> 3-Phospho-D-glycerate (R01518, EC 5.4.2.11). Catalysed by 2,3-bisphosphoglycerate-dependent phosphoglycerate mutase: gpmA (ROP_17420).
Step 9: 2-Phospho-D-glycerate <=> Phosphoenolpyruvate. 2-Phospho-D-glycerate <=> Phosphoenolpyruvate + H2O (R00658, EC 4.2.1.11). Catalysed by enolase 1/2/3: eno (ROP_58410).
Step 10: Phosphoenolpyruvate => Pyruvate. ATP + Pyruvate <=> ADP + Phosphoenolpyruvate (R00200, EC 2.7.1.40). Catalysed by pyruvate kinase: pyk (ROP_07330), pyk (ROP_26990).

Reaction sequence 2
Step 1: Oxaloacetate => Phosphoenolpyruvate. GTP + Oxaloacetate <=> GDP + Phosphoenolpyruvate + CO2 (R00431, EC 4.1.1.32). Catalysed by phosphoenolpyruvate carboxykinase (GTP): pckG (ROP_52300). Alternatively: ITP + Oxaloacetate <=> IDP + Phosphoenolpyruvate + CO2 (R00726, EC 4.1.1.32). Catalysed by phosphoenolpyruvate carboxykinase (GTP): pckG.
Step 2: Phosphoenolpyruvate <=> 2-Phospho-D-glycerate. Reaction R00658 (eno), as in step 9 of reaction sequence 1.
Step 3: 2-Phospho-D-glycerate <=> 3-Phospho-D-glycerate. Reaction R01518 (gpmA), as in step 8 of reaction sequence 1.
Step 4: 3-Phospho-D-glycerate <=> 3-Phospho-D-glyceroyl phosphate. Reaction R01512 (pgk), as in step 7 of reaction sequence 1.
Step 5: 3-Phospho-D-glyceroyl phosphate <=> D-Glyceraldehyde 3-phosphate. Reaction R01061 (ROP_02730, gap), as in step 6 of reaction sequence 1.
Step 6: D-Glyceraldehyde 3-phosphate <=> Glycerone phosphate. Reaction R01015 (tpiA), as in step 5 of reaction sequence 1.
Step 7: Glycerone phosphate + D-Glyceraldehyde 3-phosphate <=> D-Fructose 1,6-bisphosphate. Reaction R01068 (fbaA, ROP_29620), as in step 4 of reaction sequence 1.
Step 8: D-Fructose 1,6-bisphosphate => D-Fructose 6-phosphate. D-Fructose 1,6-bisphosphate + H2O <=> D-Fructose 6-phosphate + Orthophosphate (R00762, EC 3.1.3.11). Catalysed by fructose-1,6-bisphosphatase II: fbp (ROP_59270).

Reaction sequence 3
Step 1: Pyruvate + Thiamin diphosphate => 2-(alpha-Hydroxyethyl)thiamine diphosphate. Pyruvate + Thiamin diphosphate <=> 2-(alpha-Hydroxyethyl)thiamine diphosphate + CO2 (R00014, EC 1.2.4.1). Catalysed by pyruvate dehydrogenase E1 component: ROP_36130, aceE (ROP_09200), aceE (ROP_22920), ROP_72230, ROP_28790.
Step 2: 2-(alpha-Hydroxyethyl)thiamine diphosphate + Enzyme N6-(lipoyl)lysine <=> [Dihydrolipoyllysine-residue acetyltransferase] S-acetyldihydrolipoyllysine + Thiamin diphosphate (R03270, EC 1.2.4.1). Catalysed by pyruvate dehydrogenase E1 component: ROP_36130, aceE, ROP_72230, ROP_28790.
Step 3: [Dihydrolipoyllysine-residue acetyltransferase] S-acetyldihydrolipoyllysine <=> Acetyl-CoA + Enzyme N6-(dihydrolipoyl)lysine. Acetyl-CoA + Enzyme N6-(dihydrolipoyl)lysine <=> CoA + [Dihydrolipoyllysine-residue acetyltransferase] S-acetyldihydrolipoyllysine (R02569, EC 2.3.1.12). Catalysed by pyruvate dehydrogenase E2 component (dihydrolipoyllysine-residue acetyltransferase): ROP_08780.
- Alternative to steps 1-3: Pyruvate => Acetyl-CoA. Pyruvate + CoA + NAD+ <=> Acetyl-CoA + CO2 + NADH + H+ (R00209, EC 1.2.1.104). Catalysed by pyruvate dehydrogenase E1 component: ROP_36130, aceE, ROP_72230, ROP_28790; dihydrolipoyl dehydrogenase: lpd (ROP_18580), lpd (ROP_26490), lpd (ROP_29090); pyruvate dehydrogenase E2 component (dihydrolipoyllysine-residue acetyltransferase): ROP_08780. Alternatively: 2 Reduced ferredoxin + Acetyl-CoA + CO2 + 2 H+ <=> 2 Oxidized ferredoxin + Pyruvate + CoA (R01196, EC 1.2.7.11). Catalysed by 2-oxoglutarate/2-oxoacid ferredoxin oxidoreductase subunit alpha: ROP_21040, ROP_71780; 2-oxoglutarate/2-oxoacid ferredoxin oxidoreductase subunit beta: ROP_21030, ROP_71790.
Step 4: Enzyme N6-(dihydrolipoyl)lysine <=> Enzyme N6-(lipoyl)lysine. Enzyme N6-(dihydrolipoyl)lysine + NAD+ <=> Enzyme N6-(lipoyl)lysine + NADH + H+ (R07618, EC 1.8.1.4). Catalysed by dihydrolipoyl dehydrogenase: lpd.

Further reactions
- alpha-D-Glucose <=> beta-D-Glucose (R01602, EC 5.1.3.3). Catalysed by aldose 1-epimerase: ROP_50570.
- beta-D-Glucose => beta-D-Glucose 6-phosphate. ATP + beta-D-Glucose <=> ADP + beta-D-Glucose 6-phosphate (R01600, EC 2.7.1.2). Catalysed by glucokinase: ROP_52350, glk.
- beta-D-Glucose => beta-D-Glucose 6-phosphate. Polyphosphate + beta-D-Glucose <=> Polyphosphate + beta-D-Glucose 6-phosphate (R02187, EC 2.7.1.63). Catalysed by polyphosphate glucokinase: ppgK.
- alpha-D-Glucose 6-phosphate <=> beta-D-Glucose 6-phosphate (R02739, EC 5.3.1.9). Catalysed by glucose-6-phosphate isomerase: pgi.
- alpha-D-Glucose 6-phosphate <=> beta-D-Fructose 6-phosphate (R02740, EC 5.3.1.9). Catalysed by glucose-6-phosphate isomerase: pgi.
- D-Fructose 6-phosphate <=> D-Fructose 1,6-bisphosphate. Diphosphate + D-Fructose 6-phosphate <=> Orthophosphate + D-Fructose 1,6-bisphosphate (R00764, EC 2.7.1.90). Catalysed by ATP-dependent phosphofructokinase / diphosphate-dependent phosphofructokinase: ROP_65320.
- Pyruvate <=> Phosphoenolpyruvate. ATP + Pyruvate + Orthophosphate <=> AMP + Phosphoenolpyruvate + Diphosphate (R00206, EC 2.7.9.1). Catalysed by pyruvate, orthophosphate dikinase: ROP_24520, ROP_29720, ROP_pROB02-01200.
- Acetyl-CoA => Acetate. ATP + Acetate + CoA <=> ADP + Acetyl-CoA + Orthophosphate (R00229, EC 6.2.1.13). Catalysed by acetate---CoA ligase (ADP-forming): ROP_pROB02-01240.
- Acetate => Acetyl-CoA. ATP + Acetate + CoA <=> AMP + Diphosphate + Acetyl-CoA (R00235, EC 6.2.1.1). Catalysed by acetyl-CoA synthetase: acs (ROP_66320), ROP_28220, acs (ROP_45780), ROP_13190, acs (ROP_42420), ROP_28900.
- Acetaldehyde <=> Acetate. Acetaldehyde + NAD+ + H2O <=> Acetate + NADH + H+ (R00710, EC 1.2.1.3). Catalysed by aldehyde dehydrogenase (NAD+): ROP_28700, ROP_25250, ROP_47610, ROP_71390, ROP_52320, ROP_pROB01-04030, ROP_71150, ROP_pROB02-01220, ROP_45660, ROP_45020, ROP_17840, pcd (ROP_04830), ROP_25550, ROP_28560.
- Acetaldehyde <=> Acetate. Acetaldehyde + NADP+ + H2O <=> Acetate + NADPH + H+ (R00711, EC 1.2.1.5, 1.2.1.-). Catalysed by aldehyde dehydrogenase (NAD(P)+): ROP_14250; aldehyde dehydrogenase: ROP_61390.
- Ethanol <=> Acetaldehyde. Ethanol + NADP+ <=> Acetaldehyde + NADPH + H+ (R00746, EC 1.1.1.2). Catalysed by alcohol dehydrogenase (NADP+): ROP_29450, ROP_18380.
- Ethanol <=> Acetaldehyde. Ethanol + NAD+ <=> Acetaldehyde + NADH + H+ (R00754, EC 1.1.1.1). Catalysed by alcohol dehydrogenase: adh (ROP_33600); S-(hydroxymethyl)glutathione dehydrogenase / alcohol dehydrogenase: ROP_09280, ROP_01120, ROP_pROB02-01230, ROP_30230; alcohol dehydrogenase, propanol-preferring: ROP_46300, adh (ROP_48490), ROP_18670.
- D-Glucose 1-phosphate <=> alpha-D-Glucose 6-phosphate (R00959, EC 5.4.2.2). Catalysed by phosphoglucomutase: pgm (ROP_64700).
- D-Glucose => alpha-D-Glucose 6-phosphate. Protein N(pi)-phospho-L-histidine + D-Glucose <=> Protein histidine + alpha-D-Glucose 6-phosphate (R02738, EC 2.7.1.199). Catalysed by sugar PTS system EIIA component: ROP_12550.
- Salicin => Salicin 6-phosphate. Protein N(pi)-phospho-L-histidine + Salicin <=> Protein histidine + Salicin 6-phosphate (R04394, EC 2.7.1.-). Catalysed by sugar PTS system EIIA component: ROP_12550.
- Arbutin => Arbutin 6-phosphate. Protein N(pi)-phospho-L-histidine + Arbutin <=> Protein histidine + Arbutin 6-phosphate (R05132, EC 2.7.1.-). Catalysed by sugar PTS system EIIA component: ROP_12550.

Name of this pathway: Glycolysis / Gluconeogenesis - Rhodococcus opacus B4
KEGG pathway rop00010
Class: Metabolism > Carbohydrate metabolism

Glycolysis is the process of converting glucose into pyruvate and generating small amounts of ATP (energy) and NADH (reducing power). It is a central pathway that produces important precursor metabolites: six-carbon compounds of glucose-6P and fructose-6P and three-carbon compounds of glycerone-P, glyceraldehyde-3P, glycerate-3P, phosphoenolpyruvate, and pyruvate. Acetyl-CoA, another important precursor metabolite, is produced by oxidative decarboxylation of pyruvate. When the enzyme genes of this pathway are examined in completely sequenced genomes, the reaction steps of three-carbon compounds from glycerone-P to pyruvate form a conserved core module, which is found in almost all organisms and which sometimes contains operon structures in bacterial genomes. Gluconeogenesis is a synthesis pathway of glucose from noncarbohydrate precursors. It is essentially a reversal of glycolysis with minor variations of alternative paths.

Modules complete in this genome
- Glycolysis, core module involving three-carbon compounds (M00002)
- Gluconeogenesis, oxaloacetate => fructose-6P (M00003)
- Glycolysis (Embden-Meyerhof pathway), glucose => pyruvate (M00001)
- Pyruvate oxidation, pyruvate => acetyl-CoA (M00307)
